Pseudomonas_fluorescens_PfO-1_SEED_model (yw595/SEED): Sucrose Metabolism
Organism: Pseudomonas fluorescens
3 reactions and 3 genes.

reaction | equation | compartment | EC | gene rule | PMID
ATP:D-glucose 6-phosphotransferase | ATP + beta-D-Glucose <-> ADP + beta-D-Glucose 6-phosphate | cytosol | 2.7.1.1 | peg.5187 | -
UTP:alpha-D-glucose-1-phosphate uridylyltransferase | UTP + Glucose-1-phosphate <-> PPi + UDP-glucose | cytosol | 2.7.7.9 | (peg.2760) or (peg.3368) | -
ATP:D-glucose 6-phosphotransferase | ATP + D-Glucose <-> ADP + D-glucose-6-phosphate | cytosol | 2.7.1.2 | peg.5187 | -

Genes: peg.5187, peg.2760, peg.3368